D-fructuronate degradation in an organism or community that the file does not name
Subsystem of filtered-Reactions.tbl (DriesClose/Validation-PaRMMoSaHN), a genome-scale metabolic model of an organism or community that the file does not name. It holds 3 reactions and 9 genes.

reaction | equation | compartment | EC | gene rule | PMID
D-mannonate hydro-lyase | D-Mannonate => H2O + 2-keto-3-deoxygluconate | cytosol | 4.2.1.8 | EGBHEG_02240 or EGBHEG_07770 or EGBHEG_07775 or EGBHEG_07815 or EGBHEG_10995 or EGBHEG_11000 or EGBHEG_26340 or EGBHEG_26390 | -
ATP:2-dehydro-3-deoxy-D-gluconate 6-phosphotransferase | ATP + 2-keto-3-deoxygluconate => H+ + ADP + 2-Keto-3-deoxy-6-phosphogluconate | cytosol | 2.7.1.178, 2.7.1.45 | EGBHEG_24955 | -
ATP:2-dehydro-3-deoxy-D-gluconate 6-phosphotransferase | ATP + 2-keto-3-deoxygluconate => H+ + ADP + 2-Dehydro-3-deoxy-D-galactonate 6-phosphate | cytosol | 2.7.1.178, 2.7.1.45 | EGBHEG_24955 | -